AGORA2 Streptococcus pneumoniae 7533 05: Drug metabolism
Organism: Streptococcus pneumoniae 7533 05
5 reactions and 3 genes.

1. Chloramphenicol Microbiota nitroreduction (CAP_NR)
   Chloramphenicol + H+ + NADPH <-> H2O + NADP+ + Nitrosochloramphenicol  (cytosol)
   Genes: 760872.3.604.peg

2. Clonazepam Microbiota nitroreduction (CZP_NR)
   Clonazepam + 3 H+ + 3 NADPH <-> 7-Aminoclonazepam + 2 H2O + 3 NADP+  (cytosol)
   Genes: 760872.3.604.peg

3. Cytidine Deaminase (Gemcitabine) (DFDCYTDD)
   Gemcitabine + H2O + H+ -> 2,2-Difluorodeoxyuridine + Ammonium  (cytosol)
   Genes: 760872.3.813.peg

4. B-Galactosidase (Lactulose), Extracellular (GALASE_LACTLe)
   H2O + Lactulose -> D-Fructose + D-Galactose  (extracellular space)
   Genes: 760872.3.627_8.peg

5. Nitrazepam Microbiota nitroreduction (NZP_NR)
   3 H+ + 3 NADPH + Nitrazepam, Benzalin, Neozepam <-> 7-Amino Nitrozepam + 2 H2O + 3 NADP+  (cytosol)
   Genes: 760872.3.604.peg